Pathway: Pyrimidine metabolism - Campylobacter fetus subsp. venerealis cfvi03/293
KEGG pathway cfv00240
Organism: Campylobacter fetus subsp. venerealis cfvi03/293 (Prokaryotes > Bacteria > Campylobacterota > Campylobacter)
The steps and any description are KEGG's general ones. This genome's genes are matched to them by orthology.
Class: Metabolism > Nucleotide metabolism

Pyrimidine ribonucleotide biosynthesis, UMP => UDP/UTP,CDP/CTP (module M00052, complete in this genome):
Step 1: UMP <=> UDP. ATP + UMP <=> ADP + UDP (R00158, EC 2.7.4.22). Catalysed by uridylate kinase: pyrH (CFVI03293_1211).
Step 2: UDP <=> UTP. ATP + UDP <=> ADP + UTP (R00156, EC 2.7.4.6). Catalysed by nucleoside-diphosphate kinase: ndk (CFVI03293_0233).
Step 3: UTP => CTP. ATP + UTP + Ammonia <=> ADP + Orthophosphate + CTP (R00571, EC 6.3.4.2). Catalysed by CTP synthase: pyrG (CFVI03293_1774). Alternatively: ATP + UTP + L-Glutamine + H2O <=> ADP + Orthophosphate + CTP + L-Glutamate (R00573, EC 6.3.4.2). Catalysed by CTP synthase: pyrG.
Step 4: CTP <=> CDP. ATP + CDP <=> ADP + CTP (R00570, EC 2.7.4.6). Catalysed by nucleoside-diphosphate kinase: ndk.

Deoxyribonucleotide biosynthesis, ADP/GDP/CDP/UDP => dATP/dGTP/dCTP/dUTP (module M00053, complete in this genome):
Step 1: ADP => dADP. dADP + Thioredoxin disulfide + H2O <=> Thioredoxin + ADP (R02017, EC 1.17.4.1). Catalysed by ribonucleoside-diphosphate reductase alpha chain: nrdA (CFVI03293_1873); ribonucleoside-diphosphate reductase beta chain: nrdB (CFVI03293_0028).
Step 2: dADP => dATP. ATP + dADP <=> ADP + dATP (R01137, EC 2.7.4.6). Catalysed by nucleoside-diphosphate kinase: ndk.
Step 3: New starting compound: GDP => dGDP. dGDP + Thioredoxin disulfide + H2O <=> GDP + Thioredoxin (R02019, EC 1.17.4.1). Catalysed by ribonucleoside-diphosphate reductase alpha chain: nrdA; ribonucleoside-diphosphate reductase beta chain: nrdB.
Step 4: dGDP => dGTP. ATP + dGDP <=> ADP + dGTP (R01857, EC 2.7.4.6). Catalysed by nucleoside-diphosphate kinase: ndk.
Step 5: New starting compound: CDP => dCDP. dCDP + Thioredoxin disulfide + H2O <=> Thioredoxin + CDP (R02024, EC 1.17.4.1). Catalysed by ribonucleoside-diphosphate reductase alpha chain: nrdA; ribonucleoside-diphosphate reductase beta chain: nrdB.
Step 6: dCDP <=> dCTP. ATP + dCDP <=> ADP + dCTP (R02326, EC 2.7.4.6). Catalysed by nucleoside-diphosphate kinase: ndk.
Step 7: New starting compound: UDP => dUDP. dUDP + Thioredoxin disulfide + H2O <=> Thioredoxin + UDP (R02018, EC 1.17.4.1). Catalysed by ribonucleoside-diphosphate reductase alpha chain: nrdA; ribonucleoside-diphosphate reductase beta chain: nrdB.
Step 8: dUDP <=> dUTP. ATP + dUDP <=> ADP + dUTP (R02331, EC 2.7.4.6). Catalysed by nucleoside-diphosphate kinase: ndk.

De novo pyrimidine biosynthesis, glutamine (+ PRPP) => UMP (module M00051, partly present):
Step 1: L-Glutamine => Carbamoyl phosphate. 2 ATP + L-Glutamine + HCO3- + H2O <=> 2 ADP + Orthophosphate + L-Glutamate + Carbamoyl phosphate (R00575, EC 6.3.5.5). Catalysed by carbamoyl-phosphate synthase large subunit: carB (CFVI03293_0318); carbamoyl-phosphate synthase small subunit: carA (CFVI03293_0372).
Step 2: Carbamoyl phosphate => N-Carbamoyl-L-aspartate. Carbamoyl phosphate + L-Aspartate <=> Orthophosphate + N-Carbamoyl-L-aspartate (R01397, EC 2.1.3.2). Catalysed by aspartate carbamoyltransferase catalytic subunit: pyrB (CFVI03293_1512).
Step 3: N-Carbamoyl-L-aspartate <=> (S)-Dihydroorotate. (S)-Dihydroorotate + H2O <=> N-Carbamoyl-L-aspartate (R01993, EC 3.5.2.3). Catalysed by dihydroorotase: pyrC2 (CFVI03293_1513).
Step 4: (S)-Dihydroorotate <=> Orotate. (S)-Dihydroorotate + Quinone <=> Orotate + Hydroquinone (R01868, EC 1.3.5.2). Catalysed by dihydroorotate dehydrogenase: pyrD (CFVI03293_0961).
Step 5: Orotate + 5-Phospho-alpha-D-ribose 1-diphosphate <=> Orotidine 5'-phosphate. Orotidine 5'-phosphate + Diphosphate <=> Orotate + 5-Phospho-alpha-D-ribose 1-diphosphate (R01870, EC 2.4.2.10). Catalysed by orotate phosphoribosyltransferase: pyrE (CFVI03293_1835).
Step 6: Orotidine 5'-phosphate => UMP. Orotidine 5'-phosphate <=> UMP + CO2 (R00965, EC 4.1.1.23). Catalysed by orotidine-5'-phosphate decarboxylase: pyrF (CFVI03293_1372).

Pyrimidine deoxyribonucleotide biosynthesis, UDP => dTTP (module M00938, partly present):
Step 1: UDP => dUDP. Reaction R02018 (nrdA, nrdB), as in step 7 of module M00053.
Step 2: dUDP <=> dUTP. Reaction R02331 (ndk), as in step 8 of module M00053.
Step 3: dUTP => dUMP. Reaction R02100. No gene is listed for this step.
Step 4: dUMP => dTMP. 5,10-Methylenetetrahydrofolate + dUMP + NADPH + H+ <=> Tetrahydrofolate + dTMP + NADP+ (R06613, EC 2.1.1.148). Catalysed by thymidylate synthase (FAD): thyX (CFVI03293_1853).
Step 5: dTMP => dTDP. ATP + dTMP <=> ADP + dTDP (R02094, EC 2.7.4.9). Catalysed by dTMP kinase: tmk (CFVI03293_0859).
Step 6: dTDP <=> dTTP. ATP + dTDP <=> ADP + dTTP (R02093, EC 2.7.4.6). Catalysed by nucleoside-diphosphate kinase: ndk.

Further reactions:
- 3-Oxopropanoate => 3-Hydroxypropanoate. 3-Hydroxypropanoate + NADP+ <=> 3-Oxopropanoate + NADPH + H+ (R09289, EC 1.1.1.-). Catalysed by 3-hydroxy acid dehydrogenase / malonic semialdehyde reductase: CFVI03293_0780.
- Uracil => UMP. UMP + Diphosphate <=> Uracil + 5-Phospho-alpha-D-ribose 1-diphosphate (R00966, EC 2.4.2.9). Catalysed by uracil phosphoribosyltransferase: upp (CFVI03293_1590).
- UMP => Uridine. UMP + H2O <=> Uridine + Orthophosphate (R00963, EC 3.1.3.5). Catalysed by 5'/3'-nucleotidase: surE (CFVI03293_0324); 5'-nucleotidase / UDP-sugar diphosphatase: ushA (CFVI03293_1773).
- dUMP => dUDP. ATP + dUMP <=> ADP + dUDP (R02098, EC 2.7.4.9). Catalysed by dTMP kinase: tmk.
- dUMP => Deoxyuridine. dUMP + H2O <=> Deoxyuridine + Orthophosphate (R02102, EC 3.1.3.5). Catalysed by 5'/3'-nucleotidase: surE; 5'-nucleotidase / UDP-sugar diphosphatase: ushA.
- dTMP => Thymidine. dTMP + H2O <=> Thymidine + Orthophosphate (R01569, EC 3.1.3.5). Catalysed by 5'/3'-nucleotidase: surE; 5'-nucleotidase / UDP-sugar diphosphatase: ushA.
- dTTP => dTMP. dTTP + H2O <=> dTMP + Diphosphate (R11323, EC 3.6.1.-). Catalysed by nucleoside triphosphate pyrophosphatase: maf (CFVI03293_0988).
- UTP => UMP. UTP + H2O <=> UMP + Diphosphate (R00662, EC 3.6.1.-). Catalysed by nucleoside triphosphate pyrophosphatase: maf.
- UTP => dUTP. UTP + Formate <=> dUTP + CO2 + H2O (R11635, EC 1.1.98.6). Catalysed by ribonucleoside-triphosphate reductase (formate): nrdD2 (CFVI03293_0020).
- CTP => CMP. CTP + H2O <=> CMP + Diphosphate (R00515, EC 3.6.1.-). Catalysed by nucleoside triphosphate pyrophosphatase: maf.
- CMP => Cytidine. CMP + H2O <=> Cytidine + Orthophosphate (R00511, EC 3.1.3.5). Catalysed by 5'/3'-nucleotidase: surE; 5'-nucleotidase / UDP-sugar diphosphatase: ushA.
- dCMP => Deoxycytidine. dCMP + H2O <=> Deoxycytidine + Orthophosphate (R01664, EC 3.1.3.5). Catalysed by 5'/3'-nucleotidase: surE; 5'-nucleotidase / UDP-sugar diphosphatase: ushA.
- 2'-Deoxy-5-hydroxymethylcytidine-5'-diphosphate => 2'-Deoxy-5-hydroxymethylcytidine-5'-triphosphate. 2'-Deoxy-5-hydroxymethylcytidine-5'-diphosphate + ATP <=> 2'-Deoxy-5-hydroxymethylcytidine-5'-triphosphate + ADP (R00139, EC 2.7.4.6). Catalysed by nucleoside-diphosphate kinase: ndk.
- dCTP => dUTP. dCTP + H2O <=> dUTP + Ammonia (R02325, EC 3.5.4.13). Catalysed by dCTP deaminase: dcd (CFVI03293_1597).
- CTP => dCTP. CTP + Formate <=> dCTP + CO2 + H2O (R11636, EC 1.1.98.6). Catalysed by ribonucleoside-triphosphate reductase (formate): nrdD2.
- 3'-UMP => Uridine. 3'-UMP + H2O <=> Uridine + Orthophosphate (R01877, EC 3.1.3.6). Catalysed by 5'/3'-nucleotidase: surE.
- 3'-CMP => Cytidine. 3'-CMP + H2O <=> Cytidine + Orthophosphate (R02370, EC 3.1.3.6). Catalysed by 5'/3'-nucleotidase: surE.

Compounds on the reference map, across all species:
UDP; DNA; RNA; CMP; CTP; L-Glutamine; UTP; Urea; beta-Alanine; UMP; Uracil; CDP; 5-Phospho-alpha-D-ribose 1-diphosphate; Carbamoyl phosphate; Thymine; Thymidine; 3-Oxopropanoate; dCMP; Orotate; Uridine; (S)-Dihydroorotate; dTDP; dTMP; dUMP; Cytosine; Malonate; 5,6-Dihydrouracil; N-Carbamoyl-L-aspartate; dCTP; dTTP; dUTP; Cytidine; Deoxyuridine; 2-Deoxy-D-ribose 1-phosphate; dCDP; Barbiturate; Deoxycytidine; 3',5'-Cyclic CMP; 3-Hydroxypropanoate; Orotidine 5'-phosphate; Pseudouridine 5'-phosphate; (R)-3-Amino-2-methylpropanoate; dUDP; 3'-UMP; Carbamate; Pseudouridine; Methylmalonate; 2',3'-Cyclic CMP; 2',3'-Cyclic UMP; 5-Methylcytosine; 3-Ureidopropionate; 5-Hydroxymethyldeoxycytidylate; 5-Methylbarbiturate; 3'-CMP; P1,P4-Bis(5'-uridyl) tetraphosphate; 2'-Deoxy-5-hydroxymethylcytidine-5'-diphosphate; 2'-Deoxy-5-hydroxymethylcytidine-5'-triphosphate; 3-Oxo-3-ureidopropanoate; (Z)-3-Ureidoacrylate peracid; (Z)-3-Peroxyaminoacrylate; Aminoacrylate; Ureidoacrylate; 3-Oxo-3-ureidoisobutyrate; (R)-5,6-Dihydrothymine; (R)-3-Ureidoisobutyrate; 3',5'-Cyclic UMP

Modules complete in this genome:
- Pyrimidine ribonucleotide biosynthesis, UMP => UDP/UTP,CDP/CTP (M00052)
- Deoxyribonucleotide biosynthesis, ADP/GDP/CDP/UDP => dATP/dGTP/dCTP/dUTP (M00053)

Related pathways:
- Pentose phosphate pathway; Arginine biosynthesis; Alanine, aspartate and glutamate metabolism; Valine, leucine and isoleucine degradation; beta-Alanine metabolism
